Starch and sucrose metabolism in Homo sapiens
Subsystem of Generic genome-scale metabolic model of Homo sapiens (QuantitativeBiology/ai-hackathon-humangem), a genome-scale metabolic model of Homo sapiens. It holds 38 reactions and 28 genes.

reaction | equation | compartment | EC | gene rule | PMID
Alpha-Amylase, Extracellular (Glygn2 -> Glygn4) | glycogenin G4G7 + 8 H2O → 8 glucose + Glycogen, Structure 4 (Glycogenin-1,6-{2[1,4-Glc], [1,4-Glc]}) | extracellular | 3.2.1.1 | SLC3A2 or AMY1B or AMY1C or AMY1A or AMY2B or AMY2A | -
Oligo-1, 6-Glucosidase (Glygn4 -> Glygn5), Extracellular | H2O + Glycogen, Structure 4 (Glycogenin-1,6-{2[1,4-Glc], [1,4-Glc]}) → glucose + Glycogen, Structure 5 (Glycogenin-2[1,4-Glc]) | extracellular | 3.2.1.10 | SI | -
Alpha, Alpha-Trehalase | H2O + trehalose → 2 glucose | cytosol | 3.2.1.28 | TREH or PGGHG | -
UDPglucose Pyrophosphohydrolase | H2O + UDP-glucose → glucose-1-phosphate + 2 H+ + UMP | extracellular | 3.6.1.45 | ENPP3 or ENPP1 | 11579996, 11946484, 12429023, 12846830, 1315502, 2822037, 2848456, 3001038, 4403504, 7532398, 7860751, 8001561
UDP-glucose:NAD+ 6-oxidoreductase | H2O + 2 NAD+ + UDP-glucose → 3 H+ + 2 NADH + UDP-glucuronate | cytosol | 1.1.1.22 | UGDH | 9737970, 9850599
alpha,alpha-trehalose glucohydrolase | H2O + trehalose → 2 glucose | extracellular | 3.2.1.28 | TREH | 5125320, 8222277, 8773341, 9427547
alpha-amylase (maltodecaose) | H2O + maltodecaose → fructose + maltononaose | cytosol | 3.2.1.1 | LYZL1 or AMY2B or AMY2A | -
alpha-amylase (maltononaose) | 2 H2O + maltononaose → 2 fructose + maltoheptaose | cytosol | 3.2.1.1 | LYZL1 or AMY1B or AMY1C or AMY1A or AMY2B or AMY2A | -
alpha-amylase (maltoheptaose) | H2O + maltoheptaose → fructose + maltohexaose | cytosol | 3.2.1.1 | LYZL1 or AMY2B or AMY2A | -
alpha-amylase (maltohexaose) | H2O + maltohexaose → fructose + maltopentaose | cytosol | 3.2.1.1 | LYZL1 or AMY2B or AMY2A | -
alpha-amylase (maltopentaose) | H2O + maltopentaose → fructose + maltotetraose | cytosol | 3.2.1.1 | LYZL1 or AMY2B or AMY2A | -
alpha-amylase (maltotetraose) | H2O + maltotetraose → fructose + maltotriose | cytosol | 3.2.1.1 | LYZL1 or AMY2B or AMY2A | -
alpha-amylase (maltotriose) | H2O + maltotriose → fructose + maltose | cytosol | 3.2.1.1 | LYZL1 or AMY2B or AMY2A | -
alpha-amylase (maltose) | H2O + maltose → 2 fructose | cytosol | 3.2.1.1 | LYZL1 or AMY2B or AMY2A | -
maltose glucohydrolase | H2O + maltose → 2 glucose | cytosol | 3.2.1.20 | GANC or MGAM | -
alpha-glucosidase (maltotriose) | H2O + maltotriose → glucose + maltose | cytosol | 3.2.1.20 | GANC or MGAM | -
alpha-amylase (maltodecaose) | H2O + maltodecaose → glucose + maltononaose | extracellular | 3.2.1.1 | LYZL1 or AMY1B or AMY1C or AMY1A or AMY2B or AMY2A | -
alpha-amylase (maltononaose) | 2 H2O + maltononaose → 2 glucose + maltoheptaose | extracellular | 3.2.1.1 | LYZL1 or AMY1B or AMY1C or AMY1A or AMY2B or AMY2A | -
alpha-amylase (maltoheptaose) | H2O + maltoheptaose → glucose + maltohexaose | extracellular | 3.2.1.1 | LYZL1 or AMY1B or AMY1C or AMY1A or AMY2B or AMY2A | -
alpha-amylase (maltohexaose) | H2O + maltohexaose → glucose + maltopentaose | extracellular | 3.2.1.1 | LYZL1 or AMY1B or AMY1C or AMY1A or AMY2B or AMY2A | -
alpha-amylase (maltopentaose) | H2O + maltopentaose → glucose + maltotetraose | extracellular | 3.2.1.1 | LYZL1 or AMY1B or AMY1C or AMY1A or AMY2B or AMY2A | -
alpha-amylase (maltotetraose) | H2O + maltotetraose → glucose + maltotriose | extracellular | 3.2.1.1 | LYZL1 or AMY1B or AMY1C or AMY1A or AMY2B or AMY2A | -
alpha-amylase (maltotriose) | H2O + maltotriose → glucose + maltose | extracellular | 3.2.1.1 | LYZL1 or AMY1B or AMY1C or AMY1A or AMY2B or AMY2A | -
maltose glucohydrolase | H2O + maltose → 2 glucose | extracellular | 3.2.1.20 | GAA or GANC or MGAM | 1885588, 2141837, 3128290, 6362728, 7358666
1,4-alpha-D-Glucan glucohydrolase | 8 H2O + starch structure 1 → 8 glucose + starch structure 2 | extracellular | 3.2.1.3 | MGAM | -
sucrase-isomaltase (starch structure 2) | H2O + starch structure 2 → glucose + maltose | extracellular | 3.2.1.10 | SI | -
alpha glucosidase (maltotriose) | H2O + maltotriose → glucose + maltose | lysosome | 3.2.1.20 | GAA | -
maltose glucohydrolase | H2O + maltose → 2 glucose | lysosome | 3.2.1.20 | GAA | -
glycogen(starch) synthase (UDP-glucose) | UDP-glucose → H+ + UDP + glycogen | cytosol | 2.4.1.11 | GYS1 or GYS2 or PPP1R3C or PPP1R3B | -
Glycogen Debranching Enzyme | glycogenin G4G4 + H2O → glucose + glycogenin G7 | cytosol | 3.2.1.33 | AGL | 1374391
glycogen phosphorylase (glycogenin G7) | glycogenin G7 + 7 Pi → 7 glucose-1-phosphate + glycogenin | cytosol | 2.4.1.1 | PYGM or PYGL or PYGB | 12133002, 4475632, 5810070
3-phospho-D-glyceroyl-phosphate:alpha-D-glucose-1-phosphate 6-phosphotransferase | 1,3-bisphospho-D-glycerate + glucose-1-phosphate → 3-phospho-D-glycerate + glucose-1,6-bisphosphate | cytosol | 2.7.1.106 | PGM2L1 | -
UDP-alpha-D-glucose:glycogenin alpha-D-glucosyltransferase | glycogenin + 8 UDP-glucose → glycogenin G8 + 8 H+ + 8 UDP | cytosol | 2.4.1.186 | GYG2 or GYG1 | 12133002, 4475632, 5810070
glycogen(starch) synthase (glycogenin G8) | glycogenin G8 + 3 UDP-glucose → glycogenin G11 + 3 H+ + 3 UDP | cytosol | 2.4.1.11 | GYG2 or GYS1 or GYS2 or GYG1 | 12133002, 4475632, 5810070
1,4-alpha-glucan branching enzyme (glycogenin G11) | glycogenin G11 → glycogenin G4G7 | cytosol | 2.4.1.18 | GBE1 | 12133002, 4475632, 5810070
glycogen phosphorylase (glycogenin G4G7) | glycogenin G4G7 + 3 Pi → 3 glucose-1-phosphate + glycogenin G4G4 | cytosol | 2.4.1.1 | PYGM or PYGL or PYGB | 12133002, 4475632, 5810070
amylo-alpha-1, 6-glucosidase, 4-alpha-glucanotransferase (glycogenin G4G4) | glycogenin G4G4 → glycogenin G7G1 | cytosol | 2.4.1.25 | AGL | 12133002, 4475632, 5810070
amylo-alpha-1, 6-glucosidase, 4-alpha-glucanotransferase (glycogenin G7G1) | glycogenin G7G1 + H2O → glucose + glycogenin G7 | cytosol | 3.2.1.33 | AGL | 12133002, 4475632, 5810070